28091.9 (emmamglass/PATHGENN): Chloroalkane and chloroalkene degradation
Organism: Neisseria weaveri
4 reactions and 6 genes.
The model file names no subsystems; reactions are grouped by the subsystem or pathway that their identifiers have in BiGG, VMH, KEGG or MetaCyc, so a group may be only a fragment of its pathway.
Gene identifiers with a prefix, such as nwe:SAMEA3174300_1081, appear to be sequence matches in KEGG and can belong to other species.

1. Chloroacetaldehyde:NAD+ oxidoreductase, EC 1.2.1.-, 1.2.1.3
   2-Chloroethanal + H2O + NAD ⇌ Chloroacetic acid + NADH + 2 H+  (cytosol)
   Genes: nwe:SAMEA3174300_1081

2. cis-3-Chloro-2-propene-1-ol:NAD+ oxidoreductase, EC 1.1.1.1
   cis-3-Chloro-2-propene-1-ol + NAD ⇌ NADH + H+ + cis-3-Chloroallyl aldehyde  (cytosol)
   Genes: nwe:SAMEA3174300_1246 or nwe:SAMEA3174300_1348 or pca:Pcar_2506 or std:SPPN_10495

3. rxn06890, EC 1.2.1.3
   cis-3-Chloroallyl aldehyde + H2O → cis-3-Chloroacrylic acid + 3 H+  (cytosol)
   Genes: nwe:SAMEA3174300_1081

4. Reduced Ferredoxin:Acetylene Oxidoreductase (Atp-Hydrolysing), EC 1.18.6.1
   Ethyne + H2O + ATP + H+ + Reducedferredoxin ⇌ Ethylene + ADP + Phosphate + Oxidizedferredoxin  (cytosol)
   Genes: mmq:MmarC5_1528